AGORA2 Escherichia coli BCE030 MS 09: ROS detoxification
Organism: Escherichia coli BCE030 MS 09
3 reactions and 9 genes.

- 2 H+ + 2 superoxide → Hydrogen peroxide + O2 in the cytosol. Superoxide Dismutase (EC 1.15.1.1), encoded by ECBCE030MS09_RS04310 or (WP_000007283.1 or ECBCE030MS09_RS16000) or ECBCE030MS09_RS16045 or WP_000122641.1 or WP_001296937.1. KEGG R00275; MetaNetX MNXR104498.
- Hydrogen peroxide + Reduced thioredoxin → 2 H2O + Oxidized thioredoxin in the cytosol. hydrogen peroxide reductase (thioredoxin) (EC 1.11.1.7), encoded by ECBCE030MS09_RS04920. MetaNetX MNXR84323.
- 2 Hydrogen peroxide → 2 H2O + O2 in the cytosol. Hydrogen-Peroxide:Hydrogen-Peroxide Oxidoreductase Ec:1.11.1.6, encoded by (ECBCE030MS09_RS15510 or ECBCE030MS09_RS04135) or (ECBCE030MS09_RS04135 or ECBCE030MS09_RS15510). MetaNetX MNXR1045.

Genes: ECBCE030MS09_RS04310, WP_000007283.1, ECBCE030MS09_RS16000, ECBCE030MS09_RS16045, WP_000122641.1, WP_001296937.1, ECBCE030MS09_RS04920, ECBCE030MS09_RS15510, ECBCE030MS09_RS04135